# Sulfur cycle - Arthrobacter sp. U41
KEGG pathway aru01320
Organism: Arthrobacter sp. U41 (Prokaryotes > Bacteria > Actinomycetota > Arthrobacter)
Genes are placed on KEGG's reference pathway by orthology. The organism may not use every step.
Class: Pathway map

[Assimilatory sulfate reduction, sulfate => H2S (module M00176, partly present)]
Step 1: Sulfate => Adenylyl sulfate. ATP + Sulfate <=> Diphosphate + Adenylyl sulfate (R00529, EC 2.7.7.4). Catalysed by sulfate adenylyltransferase subunit 1: ASPU41_01600; sulfate adenylyltransferase subunit 2: ASPU41_01605.
Step 2: Adenylyl sulfate => 3'-Phosphoadenylyl sulfate. Reaction R00509. No gene is listed for this step.
Step 3: 3'-Phosphoadenylyl sulfate => Sulfite. Thioredoxin + 3'-Phosphoadenylyl sulfate <=> Thioredoxin disulfide + Sulfite + Adenosine 3',5'-bisphosphate (R02021, EC 1.8.4.8). Catalysed by phosphoadenosine phosphosulfate reductase: ASPU41_01610.
Step 4: Sulfite => Hydrogen sulfide. Hydrogen sulfide + 6 Oxidized ferredoxin + 3 H2O <=> Sulfite + 6 Reduced ferredoxin + 6 H+ (R00859, EC 1.8.7.1). Catalysed by sulfite reductase (ferredoxin): ASPU41_01615.

[Modules complete in this genome]
  Cysteine biosynthesis, serine => cysteine (M00021)
